De Novo Triacylglycerol Biosynthesis TG(8:0/i-21:0/14:0) (PW147745)

Organism: Mus musculus
Category: Metabolic
Propagated by homology from PW038684

Description:
A triglyceride (TG, triacylglycerol, TAG, or triacylglyceride) is an ester derived from glycerol and three fatty acids. Triglycerides are the main constituents of body fat in humans and other animals, as well as vegetable fat. They are also present in the blood to enable the bidirectional transference of adipose fat and blood glucose from the liver, and are a major component of human skin oils. (Wikipedia) De novo biosynthesis of triglycerides is also known as the phosphatidic acid pathway, and it is mainly associated with the liver and adipose tissue. All membrane-localized enzymes are coloured dark green in the image. First, dihydroxyacetone phosphate (or glycerone phosphate) from glycolysis is used by the cytosolic enzyme glycerol-3-phosphate dehydrogenase [NAD(+)] to synthesize sn-glycerol 3-phosphate. Second, the mitochondrial outer membrane enzyme glycerol-3-phosphate acyltransferase esterifies an acyl-group to the sn-1 position of sn-glycerol 3-phosphate to form 1-acyl-sn-glycerol 3-phosphate (lysophosphatidic acid or LPA). The next three steps are localized to the endoplasmic reticulum membrane. The enzyme 1-acyl-sn-glycerol-3-phosphate acyltransferase converts LPA into phosphatidic acid (1,2-diacyl-sn-glycerol 3-phosphate) by esterifying an acyl-group to the sn-2 position of the glycerol backbone. Next, magnesium-dependent phosphatidate phosphatase catalyzes the conversion of phosphatidic acid into diacylglycerol. Last, the enzyme diacylglycerol O-acyltransferase synthesizes triacylglycerol from diacylglycerol and a fatty acyl-CoA.

Proteins:
Glycerol-3-phosphate dehydrogenase [NAD(+)], cytoplasmic (Gpd1, P13707)

Metabolites:
Coenzyme A; DG(8:0/i-21:0/0:0); Dihydroxyacetone phosphate; Glycerol 3-phosphate; Hydrogen Ion; Isoheneicosanoyl-CoA; LysoPA(8:0/0:0); NAD; NADH; Octanoyl-CoA; PA(8:0/i-21:0); Phosphate; Tetradecanoyl-CoA ; TG(8:0/i-21:0/14:0); Water

Reactions among these elements:
1. Dihydroxyacetone phosphate + NADH => Glycerol 3-phosphate + NAD; enzyme: Glycerol-3-phosphate dehydrogenase [NAD(+)], cytoplasmic (Gpd1)
2. Octanoyl-CoA + Glycerol 3-phosphate => Coenzyme A + LysoPA(8:0/0:0); enzyme: Glycerol-3-phosphate acyltransferase (Gpam)
3. LysoPA(8:0/0:0) + Isoheneicosanoyl-CoA => Coenzyme A + PA(8:0/i-21:0); enzyme: 1-Acyl-sn-glycerol-3-phosphate acyltransferase (Agpat2)
4. PA(8:0/i-21:0) + Water => DG(8:0/i-21:0/0:0) + Phosphate; enzyme: Phosphatidate phosphatase (Lpin1)
5. DG(8:0/i-21:0/0:0) + Tetradecanoyl-CoA  => TG(8:0/i-21:0/14:0) + Coenzyme A; enzyme: Diacylglycerol O-acyltransferase